A KEGG organism pathway
Organism: Streptomyces sp. VB1 (Prokaryotes > Bacteria > Actinomycetota > Streptomyces)
Genes are placed on KEGG's reference pathway by orthology. The organism may not use every step.
Only part of this genome's gene assignments is listed here.

[Reaction sequence 1 (genes listed for only part of it)]
(1) L-Methionine => S-Adenosyl-L-methionine. Orthophosphate + Diphosphate + S-Adenosyl-L-methionine <=> ATP + L-Methionine + H2O (R00177, EC 2.5.1.6). Catalysed by S-adenosylmethionine synthetase: metK (OH133_32890).
(2) S-Adenosyl-L-methionine => S-Adenosyl-L-homocysteine. Reaction R04858.
(3) S-Adenosyl-L-homocysteine => L-Homocysteine. S-Adenosyl-L-homocysteine + H2O <=> Adenosine + L-Homocysteine (R00192, EC 3.13.2.1). Catalysed by adenosylhomocysteinase: ahcY (OH133_23665).
(4) L-Serine + L-Homocysteine => L-Cystathionine. Reaction R01290.

[Further reactions]
Tetrahydrofolate <=> 5,10-Methylenetetrahydrofolate. 5,10-Methylenetetrahydrofolate + Glycine + H2O <=> Tetrahydrofolate + L-Serine (R00945, EC 2.1.2.1). Catalysed by glycine hydroxymethyltransferase: OH133_11540.
5-Methyltetrahydrofolate <=> Tetrahydrofolate. 5-Methyltetrahydrofolate + L-Homocysteine <=> Tetrahydrofolate + L-Methionine (R00946, EC 2.1.1.13). Catalysed by 5-methyltetrahydrofolate--homocysteine methyltransferase: metH (OH133_31220).
Tetrahydrofolate <=> 5,10-Methylenetetrahydrofolate. [Protein]-S8-aminomethyldihydrolipoyllysine + Tetrahydrofolate <=> Dihydrolipoylprotein + 5,10-Methylenetetrahydrofolate + Ammonia (R04125, EC 2.1.2.10). Catalysed by glycine cleavage system T protein (aminomethyltransferase): gcvT (OH133_10725).
5,10-Methylenetetrahydrofolate <=> Tetrahydrofolate. 5,10-Methylenetetrahydrofolate + dUMP + NADPH + H+ <=> Tetrahydrofolate + dTMP + NADP+ (R06613, EC 2.1.1.148). Catalysed by thymidylate synthase (FAD): thyX (OH133_09390).
5,10-Methylenetetrahydrofolate => 5-Methyltetrahydrofolate. 5-Methyltetrahydrofolate + NAD+ <=> 5,10-Methylenetetrahydrofolate + NADH + H+ (R07168, EC 1.5.1.54). Catalysed by methylenetetrahydrofolate reductase (NADH): metF (OH133_28965).
5,10-Methenyltetrahydrofolate => Folinic acid. Folinic acid <=> 5,10-Methenyltetrahydrofolate + H2O (R02300, EC 2.1.2.10). Catalysed by glycine cleavage system T protein (aminomethyltransferase): gcvT.
5,10-Methenyltetrahydrofolate => Tetrahydrofolate. 5'-Phosphoribosylglycinamide + 5,10-Methenyltetrahydrofolate + H2O <=> 5'-Phosphoribosyl-N-formylglycinamide + Tetrahydrofolate (R04326, EC 2.1.2.2). Catalysed by phosphoribosylglycinamide formyltransferase 1: purN (OH133_14320).
10-Formyltetrahydrofolate => Tetrahydrofolate. 10-Formyltetrahydrofolate + H2O <=> Formate + Tetrahydrofolate (R00944, EC 3.5.1.10). Catalysed by formyltetrahydrofolate deformylase: purU (OH133_16000).
10-Formyltetrahydrofolate <=> Tetrahydrofolate. 10-Formyltetrahydrofolate + 5'-Phosphoribosylglycinamide <=> Tetrahydrofolate + 5'-Phosphoribosyl-N-formylglycinamide (R04325, EC 2.1.2.2). Catalysed by phosphoribosylglycinamide formyltransferase 1: purN.
10-Formyltetrahydrofolate <=> Tetrahydrofolate. 10-Formyltetrahydrofolate + 1-(5'-Phosphoribosyl)-5-amino-4-imidazolecarboxamide <=> Tetrahydrofolate + 1-(5'-Phosphoribosyl)-5-formamido-4-imidazolecarboxamide (R04560, EC 2.1.2.3). Catalysed by phosphoribosylaminoimidazolecarboxamide formyltransferase / IMP cyclohydrolase: purH (OH133_14315).
L-Homocysteine => L-Methionine. S-Methyl-L-methionine + L-Homocysteine <=> 2 L-Methionine (R11063, EC 2.1.1.10). Catalysed by homocysteine S-methyltransferase: mmuM (OH133_07030).

[Other genes on the map]
gcvP (OH133_33315): glycine cleavage system P protein (glycine dehydrogenase) [K00281; EC 1.4.4.2]
lpdA (OH133_06205): dihydrolipoyl dehydrogenase [K00382; EC 1.8.1.4]
lpdA (OH133_28600): dihydrolipoyl dehydrogenase [K00382; EC 1.8.1.4]
gcvH (OH133_10730): glycine cleavage system H protein [K02437]

The pathway described above: One carbon pool by folate - Streptomyces sp. VB1
KEGG pathway stvb00670
Class: Metabolism > Metabolism of cofactors and vitamins

[Modules complete in this genome]
Glycine cleavage system (M00621)
